Path2Models BMID000000140853: Isoquinoline alkaloid biosynthesis
Organism: Solibacter usitatus (strain Ellin6076)
7 reactions and 12 genes.
The model assigns no subsystems; reactions are grouped by the KEGG pathway of their KEGG reaction, so a group may be only a fragment of its pathway. Arrows are two-way because the pipeline did not curate directions.

1. L-tyrosine:2-oxoglutarate aminotransferase (MNXR32524_i), EC 2.6.1.1, 2.6.1.5, 2.6.1.57, 2.6.1.9
   2-oxoglutarate + L-tyrosine zwitterion ⇌ 3-(4-hydroxyphenyl)pyruvate + L-glutamate  (intracellular)
   Genes: Acid_0058 or Acid_7274 or Acid_3339 or Acid_3854 or Acid_4166 or Acid_4459

2. L-Tyrosine:oxygen oxidoreductase (deaminating) (MNXR14134_i), EC 1.4.3.2
   H(+) + H2O + dioxygen + L-tyrosine zwitterion ⇌ H(+) + NH4(+) + 3-(4-hydroxyphenyl)pyruvate + hydrogen peroxide  (intracellular)
   Genes: Acid_0058 or Acid_3339 or Acid_3854 or Acid_4166 or Acid_4459 or Acid_7274

3. 4-(2-Aminoethyl)-1,2-benzenediol:oxygen oxidoreductase(deaminating)(flavin-containing) (MNXR222_i), EC 1.4.3.21, 1.4.3.4, 1.4.3.6, 1.4.9.2
   H2O + dopamine + dioxygen ⇌ 3,4-dihydroxyphenylacetaldehyde + NH4(+) + hydrogen peroxide  (intracellular)
   Genes: Acid_0916 or MetaCyc_GHSK_921_MONOMER

4. L-tyrosine carboxy-lyase (tyramine-forming) (MNXR5171_i), EC 4.1.1.25, 4.1.1.28
   H(+) + L-tyrosine zwitterion ⇌ CO(2) + tyramine  (intracellular)
   Genes: Acid_1182

5. 3,4-Dihydroxy-L-phenylalanine carboxy-lyase (MNXR159_i), EC 4.1.1.25, 4.1.1.28
   H(+) + L-dopa zwitterion ⇌ CO(2) + dopamine  (intracellular)
   Genes: Acid_1182 or MetaCyc_GHSK_1194_MONOMER

6. Monophenol,L-dopa:oxygen oxidoreductase (MNXR15041_i), EC 1.14.13.-, 1.14.18.1
   H2O + dopamine + NAD(+) ⇌ H(+) + NADH(2-) + dioxygen + tyramine  (intracellular)
   Genes: Acid_5081

7. 1,2-Benzenediol:oxygen oxidoreductase (MNXR55970_i), EC 1.10.3.1, 1.14.18.1
   dioxygen + 2 L-tyrosine zwitterion ⇌ 2 L-dopa zwitterion  (intracellular)
   Genes: Acid_5081 or MetaCyc_GHSK_5122_MONOMER

Genes: Acid_1182, MetaCyc_GHSK_1194_MONOMER, Acid_0058, Acid_7274, Acid_3339, Acid_3854, Acid_4166, Acid_4459, Acid_5081, MetaCyc_GHSK_5122_MONOMER, Acid_0916, MetaCyc_GHSK_921_MONOMER